# Oxidative phosphorylation - Pseudoalteromonas sp. MM1
KEGG pathway psmm00190
Organism: Pseudoalteromonas sp. MM1 (Prokaryotes > Bacteria > other Gammaproteobacteria > Pseudoalteromonas)
The steps and any description are KEGG's general ones. This genome's genes are matched to them by orthology.
Class: Metabolism > Energy metabolism

Reactions:
- Succinate + Quinone => Fumarate + Hydroquinone. Quinone + Succinate <=> Hydroquinone + Fumarate (R02164, EC 1.3.5.1). Catalysed by succinate dehydrogenase flavoprotein subunit: sdhA (PspMM1_17030); succinate dehydrogenase iron-sulfur subunit: sdhB (PspMM1_17020); succinate dehydrogenase cytochrome b subunit: sdhC (PspMM1_17050); succinate dehydrogenase membrane anchor subunit: sdhD (PspMM1_17040).

Other genes on the map:
- PspMM1_32620: NADH dehydrogenase [K03885; EC 1.6.5.9]
- petA (PspMM1_27290): ubiquinol-cytochrome c reductase iron-sulfur subunit [K00411; EC 7.1.1.8]
- PspMM1_27280: cytochrome b [K00412]
- PspMM1_27270: cytochrome c [K00413]
- cyoE (PspMM1_08850): protoheme IX farnesyltransferase [K02257; EC 2.5.1.141]
- cyoE1 (PspMM1_30580): protoheme IX farnesyltransferase 1 [K02257; EC 2.5.1.141]
- cyoD (PspMM1_08840): cytochrome bo(3) ubiquinol oxidase subunit 4 [K02300]
- coxC (PspMM1_30620): MFS transporter [K02276; EC 7.1.1.9]
- coxA (PspMM1_30640): cytochrome c oxidase subunit 1 [K02274; EC 7.1.1.9]
- PspMM1_30650: hypothetical protein [K02275; EC 7.1.1.9]
- ctaG (PspMM1_30630): cytochrome c oxidase assembly protein [K02258]
- ctaA (PspMM1_30590): cytochrome b561 [K02259; EC 1.17.99.9]
- ccoN (PspMM1_13050): cytochrome c oxidase, cbb3-type subunit I [K00404; EC 7.1.1.9]
- ccoO (PspMM1_13040): peptidase S41 [K00405]
- ccoQ (PspMM1_13030): cytochrome oxidase [K00407]
- ccoP (PspMM1_13020): Cbb3-type cytochrome c oxidase subunit [K00406]
- cyoC (PspMM1_08830): cytochrome o ubiquinol oxidase subunit III [K02299]
- cyoB (PspMM1_08820): cytochrome ubiquinol oxidase subunit I [K02298; EC 7.1.1.3]
- cyoA (PspMM1_08810): ubiquinol oxidase subunit 2 [K02297; EC 7.1.1.3]
- cydA (PspMM1_21900): cytochrome bd oxidase subunit I [K00425; EC 7.1.1.7]
- cydB (PspMM1_21910): cytochrome d ubiquinol oxidase subunit II [K00426; EC 7.1.1.7]
- PspMM1_21920: hypothetical protein [K00424; EC 7.1.1.7]
- PspMM1_29060: cytochrome c biogenesis protein CcsB [K08738]
- atpA (PspMM1_32260): ATP synthase subunit alpha [K02111; EC 7.1.2.2, 7.2.2.1]
- atpD (PspMM1_32240): ATP synthase subunit beta [K02112; EC 7.1.2.2, 7.2.2.1]
- atpG (PspMM1_32250): ATP synthase gamma chain [K02115]
- atpH (PspMM1_32270): ATP synthase subunit delta [K02113]
- atpC (PspMM1_32230): ATP synthase epsilon chain [K02114]
- atpB (PspMM1_32300): ATP synthase subunit a [K02108]
- atpF (PspMM1_32280): ATP synthase subunit b [K02109]
- atpE (PspMM1_32290): ATP synthase subunit c [K02110]
- PspMM1_27710: manganese-dependent inorganic pyrophosphatase [K15986; EC 3.6.1.1]
- ppk (PspMM1_28820): polyphosphate kinase [K00937; EC 2.7.4.1]

Modules complete in this genome:
- Cytochrome c oxidase, cbb3-type (M00156)
- Cytochrome bd ubiquinol oxidase (M00153)
- Succinate dehydrogenase, prokaryotes (M00149)
- Cytochrome bc1 complex respiratory unit (M00151)
- Cytochrome c oxidase, prokaryotes (M00155)
- Cytochrome o ubiquinol oxidase (M00417)
- F-type ATPase, prokaryotes and chloroplasts (M00157)
